One subsystem of AGORA2 Roseburia intestinalis XB6B4, a genome-scale metabolic model of Roseburia intestinalis XB6B4, version 2.01: 11 reactions and 10 genes.

reaction | equation | compartment | EC | gene rule | PMID
aspartate kinase, irreversible | L-aspartate + ATP -> 4-Phospho-L-aspartate + ADP | cytosol | - | 718255.3.809.peg | -
aspartate-semialdehyde dehydrogenase | L-Aspartate 4-semialdehyde + NADP+ + phosphate <-> 4-Phospho-L-aspartate + H+ + NADPH | cytosol | 1.2.1.11 | 718255.3.2495_2.peg | -
homoserine dehydrogenase (NADH) | L-homoserine + NAD+ <-> L-Aspartate 4-semialdehyde + H+ + NADH | cytosol | 1.1.1.3 | 718255.3.2835.peg | -
homoserine dehydrogenase (NADPH) | L-homoserine + NADP+ <-> L-Aspartate 4-semialdehyde + H+ + NADPH | cytosol | 1.1.1.3 | 718255.3.2835.peg | -
Phosphoserine Transaminase | 3-phosphonatooxypyruvate(3-) + L-glutamate -> 2-Oxoglutarate + O-Phospho-L-serine | cytosol | 2.6.1.52 | 718255.3.1615_2.peg | -
Phosphoserine Phosphatase (L-Serine) | H2O + O-Phospho-L-serine -> phosphate + L-serine | cytosol | 3.1.3.3 | 718255.3.3457_4.peg | -
Glycine Hydroxymethyltransferase, Reversible | L-serine + 5,6,7,8-Tetrahydrofolate <-> Glycine + H2O + 5,10-Methylenetetrahydrofolate | cytosol | 2.1.2.1 | 718255.3.672.peg | -
serine-pyruvate aminotransferase | Pyruvate + L-serine <-> L-alanine + 3-hydroxypyruvate | cytosol | 2.6.1.51 | unknown gene and RO1_27040 | -
Threonine Synthase | H2O + O-phosphonato-L-homoserine(2-) -> phosphate + L-threonine | cytosol | 4.2.3.1 | 718255.3.2733.peg | -
Threonine aldolase | L-threonine -> Acetaldehyde + Glycine | cytosol | - | 718255.3.2277.peg | -
L-Threonine Deaminase | L-threonine -> 2-Oxobutanoate + Ammonium | cytosol | 4.3.1.19 | 718255.3.3441_2.peg | -

Genes: 718255.3.2495_2.peg, 718255.3.809.peg, 718255.3.672.peg, 718255.3.2835.peg, 718255.3.1615_2.peg, 718255.3.3457_4.peg, RO1_27040, 718255.3.2277.peg, 718255.3.3441_2.peg, 718255.3.2733.peg

Subsystem: Glycine, serine, alanine, and threonine metabolism